Valine, leucine and isoleucine degradation in Holdemania filiformis
Subsystem of 61171.3 (emmamglass/ProbioticsAndWomensHealth), a genome-scale metabolic model of Holdemania filiformis. It holds 10 reactions and 6 genes.
The model file names no subsystems; reactions are grouped by the subsystem or pathway that their identifiers have in BiGG, VMH, KEGG or MetaCyc, so a group may be only a fragment of its pathway.
Identifiers like psyt:DSAG12_01122 are KEGG genes, often of other species, which seem to stand in for this genome's matching genes.

1. Isovaleryl-Coa Dehydrogenase, EC 1.3.8.4, 1.3.99.10, 1.3.99.3
   Isovaleryl-CoA + FAD <=> Dimethylacryloyl-CoA + FADH2  (cytosol)
   Genes: psyt:DSAG12_01122

2. Enoyl-Coa Hydratase, 3-Hydroxyisovaleryl-Coa Forming, EC 4.2.1.17
   H2O + Dimethylacryloyl-CoA <=> 3-Hydroxyisovaleryl-CoA  (cytosol)
   Genes: dex:HWD60_13890

3. (S)-Methylmalonate semialdehyde:NAD+ oxidoreductase, EC 1.2.1.3
   H2O + NAD + 3-Oxo-2-methylpropanoate <=> Methylmalonate + NADH + 2 H+  (cytosol)
   Genes: bhan:CGC63_11095

4. (S)-3-Hydroxyisobutyryl-CoA hydro-lyase, EC 4.2.1.17
   Methacrylyl-CoA + H2O <=> (S)-3-Hydroxyisobutyryl-CoA  (cytosol)
   Genes: dex:HWD60_13890

5. Unsaturated Acyl-Coa Hydratase, EC 4.2.1.17
   2-methyl-3-hydroxy-butyryl-CoA <=> Tiglyl-CoA + H2O  (cytosol)
   Genes: dex:HWD60_13890

6. Methylmalonyl-Coa Epimerase, EC 5.1.99.1
   L-methylmalonyl-CoA <=> D-methylmalonyl-CoA  (cytosol)
   Genes: amic:Ami3637_06395

7. 3-Hydroxy-2-methylpropanoate:NAD+ oxidoreductase, EC 1.1.1.31, 1.1.1.35
   (2R)-3-hydroxy-2-methylpropanoate + NAD <=> NADH + H+ + (2S)-2-methyl-3-oxopropanoate  (cytosol)
   Genes: aarg:Aargi30884_29580

8. Methylmalonate-Semialdehyde Dehydrogenase (Acylating), EC 1.2.1.27
   (2S)-2-methyl-3-oxopropanoate + NAD + CoA <=> NADH + CO2 + Propionyl-CoA  (cytosol)
   Genes: erd:G7062_02720

9. L-leucine:NAD+ oxidoreductase(deaminating), EC 1.4.1.9
   L-Leucine + H2O + NAD <=> 4MOP + NADH + NH3 + H+  (cytosol)

10. (S)-3-Hydroxy-3-Methylglutaryl-Coa Hydro-Lyase (Trans-3-Methylglutaconyl-Coa-Forming), EC 4.2.1.18
   HMG-CoA <=> 3-Methylglutaconyl-CoA + H2O  (cytosol)

Genes: psyt:DSAG12_01122, erd:G7062_02720, bhan:CGC63_11095, dex:HWD60_13890, amic:Ami3637_06395, aarg:Aargi30884_29580